One subsystem of Leaf427 (apachecolab/GEM-Generation-Pipeline), a genome-scale metabolic model of an organism or community that the file does not name: 27 reactions and 32 genes.

reaction | equation | compartment | EC | gene rule | PMID
2-dehydro-D-gluconate reductase (NADPH) | 2-Dehydro-D-gluconate + H+ + NADPH → D-Gluconate + NADP+ | cytosol | 1.1.1.215 | WP_056689866.1 | -
Gluconokinase | ATP + D-Gluconate → 6-Phospho-D-gluconate + ADP + H+ | cytosol | 2.7.1.12 | WP_082537248.1 or WP_200944670.1 | -
6-phosphogluconate dehydratase | 6-Phospho-D-gluconate → 2-Dehydro-3-deoxy-D-gluconate 6-phosphate + H_2O | cytosol | 4.2.1.12 | WP_056694500.1 | -
2-dehydro-3-deoxy-phosphogluconate aldolase | 2-Dehydro-3-deoxy-D-gluconate 6-phosphate → Glyceraldehyde 3-phosphate + Pyruvate | cytosol | 4.1.2.14, 4.1.2.55 | WP_056700129.1 | -
Transaldolase | Glyceraldehyde 3-phosphate + Sedoheptulose 7-phosphate ⇌ D-Erythrose 4-phosphate + D-Fructose 6-phosphate | cytosol | 2.2.1.2 | WP_056694314.1 | -
Sedoheptulose 1,7-bisphosphate D-glyceraldehyde-3-phosphate-lyase | Sedoheptulose 1,7-bisphosphate ⇌ Dihydroxyacetone phosphate + D-Erythrose 4-phosphate | cytosol | 4.1.2.13 | WP_056694706.1 | -
Transketolase | D-Erythrose 4-phosphate + D-Xylulose 5-phosphate ⇌ D-Fructose 6-phosphate + Glyceraldehyde 3-phosphate | cytosol | 2.2.1.1 | WP_056699818.1 or WP_082537202.1 | -
Transketolase | Alpha-D-Ribose 5-phosphate + D-Xylulose 5-phosphate ⇌ Glyceraldehyde 3-phosphate + Sedoheptulose 7-phosphate | cytosol | 2.2.1.1 | WP_056699818.1 or WP_082537202.1 | -
Hydrolysis of glycylphenylalanine | Glycylphenylalanine + H_2O → Glycine + L-Phenylalanine | cytosol | 3.4.11.2 | WP_056690382.1 or WP_056697188.1 | -
6-phosphogluconolactonase | 6-phospho-D-glucono-1,5-lactone + H_2O → 6-Phospho-D-gluconate + H+ | cytosol | 3.1.1.31 | WP_056694502.1 | -
Phosphogluconate dehydrogenase | 6-Phospho-D-gluconate + NADP+ → CO_2 + NADPH + D-Ribulose 5-phosphate | cytosol | 1.1.1.351, 1.1.1.44 | WP_056693385.1 or WP_056697798.1 | -
Ribulose 5-phosphate 3-epimerase | D-Ribulose 5-phosphate ⇌ D-Xylulose 5-phosphate | cytosol | 5.1.3.1 | WP_056694715.1 | -
Ribose-5-phosphate isomerase | Alpha-D-Ribose 5-phosphate ⇌ D-Ribulose 5-phosphate | cytosol | 5.3.1.6 | WP_056693349.1 or WP_056693446.1 | -
5-dehydro-D-gluconate reductase | 5-Dehydro-D-gluconate + H+ + NADPH → D-Gluconate + NADP+ | cytosol | 1.1.1.69 | WP_200944660.1 | -
Arabinose reductase | L-Arabinose + H+ + NADPH → L Arabinitol + NADP+ | cytosol | 1.1.1.2, 1.1.1.21 | WP_056691266.1 | -
Deoxyribokinase | ATP + Deoxyribose → 2-Deoxy-D-ribose 5-phosphate + ADP + H+ | cytosol | 2.7.1.15 | WP_056689875.1 | -
Deoxyribose-phosphate aldolase | 2-Deoxy-D-ribose 5-phosphate → Acetaldehyde + Glyceraldehyde 3-phosphate | cytosol | 4.1.2.4 | WP_056693095.1 | -
Phosphopentomutase 2 (deoxyribose) | 2-Deoxy-D-ribose 1-phosphate ⇌ 2-Deoxy-D-ribose 5-phosphate | cytosol | 5.4.2.7 | WP_056696663.1 | -
Beta-D-Glucose-6-phosphate NADP+ 1-oxoreductase | Beta D glucose 6 phosphate + NADP+ → 6-phospho-D-glucono-1,5-lactone + H+ + NADPH | cytosol | 1.1.1.363, 1.1.1.49 | WP_056694504.1 | -
Glucose 6-phosphate dehydrogenase | D-Glucose 6-phosphate + NADP+ ⇌ 6-phospho-D-glucono-1,5-lactone + H+ + NADPH | cytosol | 1.1.1.363, 1.1.1.49 | WP_056694504.1 | -
Glucose dehydrogenase (ubiquinone-8 as acceptor) (periplasm) | D-Glucose [periplasm] + H_2O [periplasm] + Ubiquinone-8 [cytosol] → D-Gluconate [periplasm] + H+ [periplasm] + Ubiquinol-8 [cytosol] | several | - | WP_056688308.1 or WP_056692602.1 | -
L-idonate 5-dehydrogenase | 5-Dehydro-D-gluconate + H+ + NADH ⇌ L-Idonate + NAD+ | cytosol | 1.1.1.264, 1.1.1.366 | - | -
Phosphopentomutase | Alpha-D-Ribose 1-phosphate ⇌ Alpha-D-Ribose 5-phosphate | cytosol | 5.4.2.2, 5.4.2.7 | WP_056696663.1 or WP_200944695.1 | -
Phosphoribosylpyrophosphate synthetase | ATP + Alpha-D-Ribose 5-phosphate ⇌ AMP + H+ + 5-Phospho-alpha-D-ribose 1-diphosphate | cytosol | 2.7.6.1 | WP_056689598.1 or WP_056696360.1 | -
D-ribulokinase (D-ribulose) | ATP + D-Ribulose → ADP + H+ + D-Ribulose 5-phosphate | cytosol | 2.7.1.16, 2.7.1.47 | WP_056687896.1 | -
Xylulokinase | ATP + D-Xylulose → ADP + H+ + D-Xylulose 5-phosphate | cytosol | 2.7.1.17 | WP_056690872.1 or WP_056697422.1 or WP_056699583.1 | -
L-ribulokinase (L-ribulose) | ATP + rbl L c → ADP + H+ + L-Ribulose 5-phosphate | cytosol | 2.7.1.16 | - | -

Genes: WP_056689866.1, WP_200944660.1, WP_056691266.1, WP_056689875.1, WP_056693095.1, WP_056700129.1, WP_056694500.1, WP_056694706.1, WP_056694504.1, WP_056688308.1, WP_056692602.1, WP_056690382.1, WP_056697188.1, WP_056693385.1, WP_056697798.1, WP_082537248.1, WP_200944670.1, WP_056694502.1, WP_056696663.1, WP_200944695.1, WP_056689598.1, WP_056696360.1, WP_056687896.1, WP_056694715.1, WP_056693349.1, WP_056693446.1, WP_056694314.1, WP_056699818.1, WP_082537202.1, WP_056690872.1, WP_056697422.1, WP_056699583.1

Subsystem: Pentose phosphate pathway